CL_bin_30_pep (JianfengLiu1/Biohydrogen_GEMs_iMeta): Glutamate metabolism
Organism: an organism or community that the file does not name
3 reactions and 4 genes.
The model file names no subsystems; reactions are grouped by the subsystem or pathway that their identifiers have in BiGG, VMH, KEGG or MetaCyc, so a group may be only a fragment of its pathway.

reaction | equation | compartment | EC | gene rule | PMID
GLUN: Glutaminase | L-Glutamine + H2O => L-Glutamate + Ammonium | cytosol | 1.4.1.13, 1.4.7.1, 3.5.1.2, 3.5.1.38, 4.3.3.6, 6.3.4.2, 6.3.5.2, 6.3.5.4, 6.3.5.5 | CL_bin_30_GM000437 or CL_bin_30_GM002117 | -
GLUDxi: Glutamate dehydrogenase  NAD | L-Glutamate + H2O + NAD+ <=> 2-Oxoglutarate + H+ + NADH + Ammonium | cytosol | 1.4.1.2, 1.4.1.3, 1.4.1.4 | CL_bin_30_GM002271 | -
GLUSy: Glutamate synthase (NADPH) | 2-Oxoglutarate + L-Glutamine + H+ + NADPH => 2 L-Glutamate + NADP+ | cytosol | 1.4.1.13 | CL_bin_30_GM002507 | -